Pathway: Mismatch repair - Wolbachia endosymbiont of Ostrinia furnacalis
KEGG pathway wex03430
Organism: Wolbachia endosymbiont of Ostrinia furnacalis (Prokaryotes > Bacteria > Alphaproteobacteria > Wolbachia)
Projected from a reference pathway through KEGG orthologs, so not all of it need apply to this organism.
Class: Genetic Information Processing > Replication and repair

DNA mismatch repair (MMR) is a highly conserved biological pathway that plays a key role in maintaining genomic stability. MMR corrects DNA mismatches generated during DNA replication, thereby preventing mutations from becoming permanent in dividing cells. MMR also suppresses homologous recombination and was recently shown to play a role in DNA damage signaling. Defects in MMR are associated with genome-wide instability, predisposition to certain types of cancer including HNPCC, resistance to certain chemotherapeutic agents, and abnormalities in meiosis and sterility in mammalian systems. The Escherichia coli MMR pathway has been extensively studied and is well characterized. In E. coli, the mismatch-activated MutS-MutL-ATP complex licenses MutH to incise the nearest unmethylated GATC sequence. UvrD and an exonuclease generate a gap. This gap is filled by pol III and DNA ligase. The GATC sites are then methylated by Dam. Several human MMR proteins have been identified based on their homology to E. coli MMR proteins. These include human homologs of MutS and MutL. Although E. coli MutS and MutL proteins are homodimers, human MutS and MutL homologs are heterodimers. The role of hemimethylated dGATC sites as a signal for strand discrimination is not conserved from E. coli to human. Human MMR is presumed to be nick-directed in vivo, and is thought to discriminate daughter and template strands using a strand-specific nick.

## Genes
* mutS (M1L25_000436): DNA mismatch repair protein MutS [K03555]
* mutL (M1L25_000065): DNA mismatch repair endonuclease MutL [K03572]
* M1L25_000839: UvrD-helicase domain-containing protein [K03657; EC 5.6.2.4]
* recJ (M1L25_000924): single-stranded-DNA-specific exonuclease RecJ [K07462; EC 3.1.-.-]
* ssb (M1L25_000027): single-stranded DNA-binding protein [K03111]
* dnaE (M1L25_000893): DNA polymerase III subunit alpha [K02337; EC 2.7.7.7]
* M1L25_000196: DNA polymerase III subunit beta [K02338; EC 2.7.7.7]
* dnaX (M1L25_000191): DNA polymerase III subunit gamma/tau [K02343; EC 2.7.7.7]
* holA (M1L25_000603): DNA polymerase III subunit delta [K02340; EC 2.7.7.7]
* M1L25_000647: DNA polymerase III subunit delta' [K02341; EC 2.7.7.7]
* dnaQ (M1L25_000263): DNA polymerase III subunit epsilon [K02342; EC 2.7.7.7]
* ligA (M1L25_000389): NAD-dependent DNA ligase LigA [K01972; EC 6.5.1.2]
